One subsystem of The Consensus Genome-Scale Metabolic Model of Yeast (saranicolesousa/S4WC), a genome-scale metabolic model of Saccharomyces cerevisiae S288C: 60 reactions and 2 genes.

1. 1-phosphatidyl-1D-myo-inositol (1-16:0, 2-16:1) transport, ER membrane-cell envelope
   1-phosphatidyl-1D-myo-inositol (1-16:0, 2-16:1) [endoplasmic reticulum membrane] <-> 1-phosphatidyl-1D-myo-inositol (1-16:0, 2-16:1) [cell envelope]

2. 1-phosphatidyl-1D-myo-inositol (1-16:1, 2-16:1) transport, ER membrane-cell envelope
   1-phosphatidyl-1D-myo-inositol (1-16:1, 2-16:1) [endoplasmic reticulum membrane] <-> 1-phosphatidyl-1D-myo-inositol (1-16:1, 2-16:1) [cell envelope]

3. 1-phosphatidyl-1D-myo-inositol (1-18:0, 2-16:1) transport, ER membrane-cell envelope
   1-phosphatidyl-1D-myo-inositol (1-18:0, 2-16:1) [endoplasmic reticulum membrane] <-> 1-phosphatidyl-1D-myo-inositol (1-18:0, 2-16:1) [cell envelope]

4. 1-phosphatidyl-1D-myo-inositol (1-18:1, 2-16:1) transport, ER membrane-cell envelope
   1-phosphatidyl-1D-myo-inositol (1-18:1, 2-16:1) [endoplasmic reticulum membrane] <-> 1-phosphatidyl-1D-myo-inositol (1-18:1, 2-16:1) [cell envelope]

5. 1-phosphatidyl-1D-myo-inositol (1-16:0, 2-18:1) transport, ER membrane-cell envelope
   1-phosphatidyl-1D-myo-inositol (1-16:0, 2-18:1) [endoplasmic reticulum membrane] <-> 1-phosphatidyl-1D-myo-inositol (1-16:0, 2-18:1) [cell envelope]

6. 1-phosphatidyl-1D-myo-inositol (1-16:1, 2-18:1) transport, ER membrane-cell envelope
   1-phosphatidyl-1D-myo-inositol (1-16:1, 2-18:1) [endoplasmic reticulum membrane] <-> 1-phosphatidyl-1D-myo-inositol (1-16:1, 2-18:1) [cell envelope]

7. 1-phosphatidyl-1D-myo-inositol (1-18:0, 2-18:1) transport, ER membrane-cell envelope
   1-phosphatidyl-1D-myo-inositol (1-18:0, 2-18:1) [endoplasmic reticulum membrane] <-> 1-phosphatidyl-1D-myo-inositol (1-18:0, 2-18:1) [cell envelope]

8. 1-phosphatidyl-1D-myo-inositol (1-18:1, 2-18:1) transport, ER membrane-cell envelope
   1-phosphatidyl-1D-myo-inositol (1-18:1, 2-18:1) [endoplasmic reticulum membrane] <-> 1-phosphatidyl-1D-myo-inositol (1-18:1, 2-18:1) [cell envelope]

9. phosphatidylcholine (1-16:0, 2-16:1) transport, ER membrane-cell envelope
   phosphatidylcholine (1-16:0, 2-16:1) [endoplasmic reticulum membrane] <-> phosphatidylcholine (1-16:0, 2-16:1) [cell envelope]

10. phosphatidylcholine (1-16:1, 2-16:1) transport, ER membrane-cell envelope
   phosphatidylcholine (1-16:1, 2-16:1) [endoplasmic reticulum membrane] <-> phosphatidylcholine (1-16:1, 2-16:1) [cell envelope]

11. phosphatidylcholine (1-18:0, 2-16:1) transport, ER membrane-cell envelope
   phosphatidylcholine (1-18:0, 2-16:1) [endoplasmic reticulum membrane] <-> phosphatidylcholine (1-18:0, 2-16:1) [cell envelope]

12. phosphatidylcholine (1-18:1, 2-16:1) transport, ER membrane-cell envelope
   phosphatidylcholine (1-18:1, 2-16:1) [endoplasmic reticulum membrane] <-> phosphatidylcholine (1-18:1, 2-16:1) [cell envelope]

13. phosphatidylcholine (1-16:0, 2-18:1) transport, ER membrane-cell envelope
   phosphatidylcholine (1-16:0, 2-18:1) [endoplasmic reticulum membrane] <-> phosphatidylcholine (1-16:0, 2-18:1) [cell envelope]

14. phosphatidylcholine (1-16:1, 2-18:1) transport, ER membrane-cell envelope
   phosphatidylcholine (1-16:1, 2-18:1) [endoplasmic reticulum membrane] <-> phosphatidylcholine (1-16:1, 2-18:1) [cell envelope]

15. phosphatidylcholine (1-18:0, 2-18:1) transport, ER membrane-cell envelope
   phosphatidylcholine (1-18:0, 2-18:1) [endoplasmic reticulum membrane] <-> phosphatidylcholine (1-18:0, 2-18:1) [cell envelope]

16. phosphatidylcholine (1-18:1, 2-18:1) transport, ER membrane-cell envelope
   phosphatidylcholine (1-18:1, 2-18:1) [endoplasmic reticulum membrane] <-> phosphatidylcholine (1-18:1, 2-18:1) [cell envelope]

17. phosphatidylethanolamine (1-16:0, 2-16:1) transport, ER membrane-cell envelope
   phosphatidylethanolamine (1-16:0, 2-16:1) [endoplasmic reticulum membrane] <-> phosphatidylethanolamine (1-16:0, 2-16:1) [cell envelope]
   Genes: DRS2

18. phosphatidylethanolamine (1-16:1, 2-16:1) transport, ER membrane-cell envelope
   phosphatidylethanolamine (1-16:1, 2-16:1) [endoplasmic reticulum membrane] <-> phosphatidylethanolamine (1-16:1, 2-16:1) [cell envelope]
   Genes: DRS2

19. phosphatidylethanolamine (1-18:0, 2-16:1) transport, ER membrane-cell envelope
   phosphatidylethanolamine (1-18:0, 2-16:1) [endoplasmic reticulum membrane] <-> phosphatidylethanolamine (1-18:0, 2-16:1) [cell envelope]
   Genes: DRS2

20. phosphatidylethanolamine (1-18:1, 2-16:1) transport, ER membrane-cell envelope
   phosphatidylethanolamine (1-18:1, 2-16:1) [endoplasmic reticulum membrane] <-> phosphatidylethanolamine (1-18:1, 2-16:1) [cell envelope]
   Genes: DRS2

21. phosphatidylethanolamine (1-16:0, 2-18:1) transport, ER membrane-cell envelope
   phosphatidylethanolamine (1-16:0, 2-18:1) [endoplasmic reticulum membrane] <-> phosphatidylethanolamine (1-16:0, 2-18:1) [cell envelope]
   Genes: DRS2

22. phosphatidylethanolamine (1-16:1, 2-18:1) transport, ER membrane-cell envelope
   phosphatidylethanolamine (1-16:1, 2-18:1) [endoplasmic reticulum membrane] <-> phosphatidylethanolamine (1-16:1, 2-18:1) [cell envelope]
   Genes: DRS2

23. phosphatidylethanolamine (1-18:0, 2-18:1) transport, ER membrane-cell envelope
   phosphatidylethanolamine (1-18:0, 2-18:1) [endoplasmic reticulum membrane] <-> phosphatidylethanolamine (1-18:0, 2-18:1) [cell envelope]
   Genes: DRS2

24. phosphatidylethanolamine (1-18:1, 2-18:1) transport, ER membrane-cell envelope
   phosphatidylethanolamine (1-18:1, 2-18:1) [endoplasmic reticulum membrane] <-> phosphatidylethanolamine (1-18:1, 2-18:1) [cell envelope]
   Genes: DRS2

25. phosphatidyl-L-serine (1-16:0, 2-16:1) transport, ER membrane-cell envelope
   phosphatidyl-L-serine (1-16:0, 2-16:1) [endoplasmic reticulum membrane] <-> phosphatidyl-L-serine (1-16:0, 2-16:1) [cell envelope]
   Genes: NEO1

26. phosphatidyl-L-serine (1-16:1, 2-16:1) transport, ER membrane-cell envelope
   phosphatidyl-L-serine (1-16:1, 2-16:1) [endoplasmic reticulum membrane] <-> phosphatidyl-L-serine (1-16:1, 2-16:1) [cell envelope]
   Genes: NEO1

27. phosphatidyl-L-serine (1-18:0, 2-16:1) transport, ER membrane-cell envelope
   phosphatidyl-L-serine (1-18:0, 2-16:1) [endoplasmic reticulum membrane] <-> phosphatidyl-L-serine (1-18:0, 2-16:1) [cell envelope]
   Genes: NEO1

28. phosphatidyl-L-serine (1-18:1, 2-16:1) transport, ER membrane-cell envelope
   phosphatidyl-L-serine (1-18:1, 2-16:1) [endoplasmic reticulum membrane] <-> phosphatidyl-L-serine (1-18:1, 2-16:1) [cell envelope]
   Genes: NEO1

29. phosphatidyl-L-serine (1-16:0, 2-18:1) transport, ER membrane-cell envelope
   phosphatidyl-L-serine (1-16:0, 2-18:1) [endoplasmic reticulum membrane] <-> phosphatidyl-L-serine (1-16:0, 2-18:1) [cell envelope]
   Genes: NEO1

30. phosphatidyl-L-serine (1-16:1, 2-18:1) transport, ER membrane-cell envelope
   phosphatidyl-L-serine (1-16:1, 2-18:1) [endoplasmic reticulum membrane] <-> phosphatidyl-L-serine (1-16:1, 2-18:1) [cell envelope]
   Genes: NEO1

31. phosphatidyl-L-serine (1-18:0, 2-18:1) transport, ER membrane-cell envelope
   phosphatidyl-L-serine (1-18:0, 2-18:1) [endoplasmic reticulum membrane] <-> phosphatidyl-L-serine (1-18:0, 2-18:1) [cell envelope]
   Genes: NEO1

32. phosphatidyl-L-serine (1-18:1, 2-18:1) transport, ER membrane-cell envelope
   phosphatidyl-L-serine (1-18:1, 2-18:1) [endoplasmic reticulum membrane] <-> phosphatidyl-L-serine (1-18:1, 2-18:1) [cell envelope]
   Genes: NEO1

33. lignoceric acid transport, cell envelope-ER membrane
   lignoceric acid [cell envelope] <-> lignoceric acid [endoplasmic reticulum membrane]

34. cerotic acid transport, cell envelope-ER membrane
   cerotic acid [cell envelope] <-> cerotic acid [endoplasmic reticulum membrane]

35. phosphatidate (1-16:0, 2-16:1) transport, cell envelope-ER membrane
   phosphatidate (1-16:0, 2-16:1) [cell envelope] <-> phosphatidate (1-16:0, 2-16:1) [endoplasmic reticulum membrane]

36. phosphatidate (1-16:1, 2-16:1) transport, cell envelope-ER membrane
   phosphatidate (1-16:1, 2-16:1) [cell envelope] <-> phosphatidate (1-16:1, 2-16:1) [endoplasmic reticulum membrane]

37. phosphatidate (1-18:0, 2-16:1) transport, cell envelope-ER membrane
   phosphatidate (1-18:0, 2-16:1) [cell envelope] <-> phosphatidate (1-18:0, 2-16:1) [endoplasmic reticulum membrane]

38. phosphatidate (1-18:1, 2-16:1) transport, cell envelope-ER membrane
   phosphatidate (1-18:1, 2-16:1) [cell envelope] <-> phosphatidate (1-18:1, 2-16:1) [endoplasmic reticulum membrane]

39. phosphatidate (1-16:0, 2-18:1) transport, cell envelope-ER membrane
   phosphatidate (1-16:0, 2-18:1) [cell envelope] <-> phosphatidate (1-16:0, 2-18:1) [endoplasmic reticulum membrane]

40. phosphatidate (1-16:1, 2-18:1) transport, cell envelope-ER membrane
   phosphatidate (1-16:1, 2-18:1) [cell envelope] <-> phosphatidate (1-16:1, 2-18:1) [endoplasmic reticulum membrane]

41. phosphatidate (1-18:0, 2-18:1) transport, cell envelope-ER membrane
   phosphatidate (1-18:0, 2-18:1) [cell envelope] <-> phosphatidate (1-18:0, 2-18:1) [endoplasmic reticulum membrane]

42. phosphatidate (1-18:1, 2-18:1) transport, cell envelope-ER membrane
   phosphatidate (1-18:1, 2-18:1) [cell envelope] <-> phosphatidate (1-18:1, 2-18:1) [endoplasmic reticulum membrane]

43. 1-phosphatidyl-1D-myo-inositol 4-phosphate (1-16:0, 2-16:1) transport, cell envelope-ER membrane
   1-phosphatidyl-1D-myo-inositol 4-phosphate (1-16:0, 2-16:1) [cell envelope] <-> 1-phosphatidyl-1D-myo-inositol 4-phosphate (1-16:0, 2-16:1) [endoplasmic reticulum membrane]

44. 1-phosphatidyl-1D-myo-inositol 4-phosphate (1-16:1, 2-16:1) transport, cell envelope-ER membrane
   1-phosphatidyl-1D-myo-inositol 4-phosphate (1-16:1, 2-16:1) [cell envelope] <-> 1-phosphatidyl-1D-myo-inositol 4-phosphate (1-16:1, 2-16:1) [endoplasmic reticulum membrane]

45. 1-phosphatidyl-1D-myo-inositol 4-phosphate (1-18:0, 2-16:1) transport, cell envelope-ER membrane
   1-phosphatidyl-1D-myo-inositol 4-phosphate (1-18:0, 2-16:1) [cell envelope] <-> 1-phosphatidyl-1D-myo-inositol 4-phosphate (1-18:0, 2-16:1) [endoplasmic reticulum membrane]

46. 1-phosphatidyl-1D-myo-inositol 4-phosphate (1-18:1, 2-16:1) transport, cell envelope-ER membrane
   1-phosphatidyl-1D-myo-inositol 4-phosphate (1-18:1, 2-16:1) [cell envelope] <-> 1-phosphatidyl-1D-myo-inositol 4-phosphate (1-18:1, 2-16:1) [endoplasmic reticulum membrane]

47. 1-phosphatidyl-1D-myo-inositol 4-phosphate (1-16:0, 2-18:1) transport, cell envelope-ER membrane
   1-phosphatidyl-1D-myo-inositol 4-phosphate (1-16:0, 2-18:1) [cell envelope] <-> 1-phosphatidyl-1D-myo-inositol 4-phosphate (1-16:0, 2-18:1) [endoplasmic reticulum membrane]

48. 1-phosphatidyl-1D-myo-inositol 4-phosphate (1-16:1, 2-18:1) transport, cell envelope-ER membrane
   1-phosphatidyl-1D-myo-inositol 4-phosphate (1-16:1, 2-18:1) [cell envelope] <-> 1-phosphatidyl-1D-myo-inositol 4-phosphate (1-16:1, 2-18:1) [endoplasmic reticulum membrane]

49. 1-phosphatidyl-1D-myo-inositol 4-phosphate (1-18:0, 2-18:1) transport, cell envelope-ER membrane
   1-phosphatidyl-1D-myo-inositol 4-phosphate (1-18:0, 2-18:1) [cell envelope] <-> 1-phosphatidyl-1D-myo-inositol 4-phosphate (1-18:0, 2-18:1) [endoplasmic reticulum membrane]

50. 1-phosphatidyl-1D-myo-inositol 4-phosphate (1-18:1, 2-18:1) transport, cell envelope-ER membrane
   1-phosphatidyl-1D-myo-inositol 4-phosphate (1-18:1, 2-18:1) [cell envelope] <-> 1-phosphatidyl-1D-myo-inositol 4-phosphate (1-18:1, 2-18:1) [endoplasmic reticulum membrane]

51. 1-phosphatidyl-1D-myo-inositol 4,5-bisphosphate (1-16:0, 2-16:1) transport, cell envelope-ER membrane
   1-phosphatidyl-1D-myo-inositol 4,5-bisphosphate (1-16:0, 2-16:1) [cell envelope] <-> 1-phosphatidyl-1D-myo-inositol 4,5-bisphosphate (1-16:0, 2-16:1) [endoplasmic reticulum membrane]

52. 1-phosphatidyl-1D-myo-inositol 4,5-bisphosphate (1-16:1, 2-16:1) transport, cell envelope-ER membrane
   1-phosphatidyl-1D-myo-inositol 4,5-bisphosphate (1-16:1, 2-16:1) [cell envelope] <-> 1-phosphatidyl-1D-myo-inositol 4,5-bisphosphate (1-16:1, 2-16:1) [endoplasmic reticulum membrane]

53. 1-phosphatidyl-1D-myo-inositol 4,5-bisphosphate (1-18:0, 2-16:1) transport, cell envelope-ER membrane
   1-phosphatidyl-1D-myo-inositol 4,5-bisphosphate (1-18:0, 2-16:1) [cell envelope] <-> 1-phosphatidyl-1D-myo-inositol 4,5-bisphosphate (1-18:0, 2-16:1) [endoplasmic reticulum membrane]

54. 1-phosphatidyl-1D-myo-inositol 4,5-bisphosphate (1-18:1, 2-16:1) transport, cell envelope-ER membrane
   1-phosphatidyl-1D-myo-inositol 4,5-bisphosphate (1-18:1, 2-16:1) [cell envelope] <-> 1-phosphatidyl-1D-myo-inositol 4,5-bisphosphate (1-18:1, 2-16:1) [endoplasmic reticulum membrane]

55. 1-phosphatidyl-1D-myo-inositol 4,5-bisphosphate (1-16:0, 2-18:1) transport, cell envelope-ER membrane
   1-phosphatidyl-1D-myo-inositol 4,5-bisphosphate (1-16:0, 2-18:1) [cell envelope] <-> 1-phosphatidyl-1D-myo-inositol 4,5-bisphosphate (1-16:0, 2-18:1) [endoplasmic reticulum membrane]

56. 1-phosphatidyl-1D-myo-inositol 4,5-bisphosphate (1-16:1, 2-18:1) transport, cell envelope-ER membrane
   1-phosphatidyl-1D-myo-inositol 4,5-bisphosphate (1-16:1, 2-18:1) [cell envelope] <-> 1-phosphatidyl-1D-myo-inositol 4,5-bisphosphate (1-16:1, 2-18:1) [endoplasmic reticulum membrane]

57. 1-phosphatidyl-1D-myo-inositol 4,5-bisphosphate (1-18:0, 2-18:1) transport, cell envelope-ER membrane
   1-phosphatidyl-1D-myo-inositol 4,5-bisphosphate (1-18:0, 2-18:1) [cell envelope] <-> 1-phosphatidyl-1D-myo-inositol 4,5-bisphosphate (1-18:0, 2-18:1) [endoplasmic reticulum membrane]

58. 1-phosphatidyl-1D-myo-inositol 4,5-bisphosphate (1-18:1, 2-18:1) transport, cell envelope-ER membrane
   1-phosphatidyl-1D-myo-inositol 4,5-bisphosphate (1-18:1, 2-18:1) [cell envelope] <-> 1-phosphatidyl-1D-myo-inositol 4,5-bisphosphate (1-18:1, 2-18:1) [endoplasmic reticulum membrane]

59. zymosteryl palmitoleate transport, ER membrane-cell envelope
   zymosteryl palmitoleate [endoplasmic reticulum membrane] <-> zymosteryl palmitoleate [cell envelope]

60. zymosteryl oleate transport, ER membrane-cell envelope
   zymosteryl oleate [endoplasmic reticulum membrane] <-> zymosteryl oleate [cell envelope]

Subsystem: Transport [ce, erm]